# De Novo Triacylglycerol Biosynthesis TG(20:3(8Z,11Z,14Z)/20:3(8Z,11Z,14Z)/22:4(7Z,10Z,13Z,16Z)) (SMP0076703, PW077719)

Organism: Bos taurus
Category: Metabolite Pathway / Metabolic
Propagated by homology from SMP0035127

## Steps
1. NADH + Dihydroxyacetone phosphate + Hydrogen Ion => NAD + Glycerol 3-phosphate; catalysed by Glycerol-3-phosphate dehydrogenase [NAD(+)], cytoplasmic (GPD1)
2. Dihomo-gamma-Linolenoyl-CoA + Glycerol 3-phosphate => Coenzyme A + LPA(20:3(8Z,11Z,14Z)/0:0); catalysed by Dihydroxyacetone phosphate acyltransferase (GNPAT)
3. Transport: LPA(20:3(8Z,11Z,14Z)/0:0) [Mitochondrial Outer Membrane] => LPA(20:3(8Z,11Z,14Z)/0:0) [Endoplasmic Reticulum Membrane]
4. Dihomo-gamma-Linolenoyl-CoA + LPA(20:3(8Z,11Z,14Z)/0:0) => Coenzyme A + PA(20:3(8Z,11Z,14Z)/20:3(8Z,11Z,14Z)); catalysed by 1-acyl-sn-glycerol-3-phosphate acyltransferase alpha (AGPAT1)
5. Water + PA(20:3(8Z,11Z,14Z)/20:3(8Z,11Z,14Z)) => DG(20:3(8Z,11Z,14Z)/20:3(8Z,11Z,14Z)/0:0) + Phosphate; catalysed by Lipin 1 (LPIN1)
6. DG(20:3(8Z,11Z,14Z)/20:3(8Z,11Z,14Z)/0:0) + Adrenoyl-CoA => Coenzyme A + TG(20:3(8Z,11Z,14Z)/20:3(8Z,11Z,14Z)/22:4(7Z,10Z,13Z,16Z)); catalysed by Diacylglycerol O-acyltransferase 1 (DGAT1)

## Linked pathways
Glycolysis via Dihydroxyacetone phosphate

## Proteins
Glycerol-3-phosphate dehydrogenase [NAD(+)], cytoplasmic (GPD1, Q5EA88); Dihydroxyacetone phosphate acyltransferase (GNPAT, A4IF87); Lipin 1 (LPIN1, E1BPE8); Diacylglycerol O-acyltransferase 1 (DGAT1, Q8MK44); 1-acyl-sn-glycerol-3-phosphate acyltransferase alpha (AGPAT1, Q95JH2)

## Metabolites
Adrenoyl-CoA; Coenzyme A; DG(20:3(8Z,11Z,14Z)/20:3(8Z,11Z,14Z)/0:0); Dihomo-gamma-Linolenoyl-CoA; Dihydroxyacetone phosphate; Glycerol 3-phosphate; Hydrogen Ion; LPA(20:3(8Z,11Z,14Z)/0:0); NAD; NADH; PA(20:3(8Z,11Z,14Z)/20:3(8Z,11Z,14Z)); Phosphate; TG(20:3(8Z,11Z,14Z)/20:3(8Z,11Z,14Z)/22:4(7Z,10Z,13Z,16Z)); Water

## Summary
A triglyceride (TG, triacylglycerol, TAG, or triacylglyceride) is an ester derived from glycerol and three fatty acids. Triglycerides are the main constituents of body fat in humans and other animals, as well as vegetable fat. They are also present in the blood to enable the bidirectional transference of adipose fat and blood glucose from the liver, and are a major component of human skin oils (Wikipedia). De novo biosynthesis of triglycerides is also known as the phosphatidic acid pathway, and it is mainly associated with the liver and adipose tissue. All membrane-localized enzymes are coloured dark green in the image. First, dihydroxyacetone phosphate (or glycerone phosphate) from glycolysis is used by the cytosolic enzyme glycerol-3-phosphate dehydrogenase [NAD(+)] to synthesize sn-glycerol 3-phosphate. Second, the mitochondrial outer membrane enzyme glycerol-3-phosphate acyltransferase esterifies an acyl-group to the sn-1 position of sn-glycerol 3-phosphate to form 1-acyl-sn-glycerol 3-phosphate (lysophosphatidic acid or LPA). The next three steps are localized to the endoplasmic reticulum membrane. The enzyme 1-acyl-sn-glycerol-3-phosphate acyltransferase converts LPA into phosphatidic acid (1,2-diacyl-sn-glycerol 3-phosphate) by esterifying an acyl-group to the sn-2 position of the glycerol backbone. Next, magnesium-dependent phosphatidate phosphatase catalyzes the conversion of phosphatidic acid into diacylglycerol. Last, the enzyme diacylglycerol O-acyltransferase synthesizes triacylglycerol from diacylglycerol and a fatty acyl-CoA.

## References
PMID 8944226, PMID 16305752, PMID 11860120, PMID 19393038, PMID 11827942, PMID 12077321